One subsystem of Path2Models BMID000000140915, a genome-scale metabolic model of Bacillus coagulans (strain 2-6): 2 reactions and 5 genes.
The model assigns no subsystems; reactions are grouped by the KEGG pathway of their KEGG reaction, so a group may be only a fragment of its pathway. Arrows are two-way because the pipeline did not curate directions.

reaction | equation | compartment | EC | gene rule | PMID
acetaldehyde:NAD+ oxidoreductase (CoA-acetylating) | H(+) + NADH(2-) + acetyl-CoA(4-) ⇌ CoA + acetaldehyde + NAD(+) | intracellular | 1.2.1.10 | BCO26_0567 or MetaCyc_GHC1_804_MONOMER or MetaCyc_GHC1_1298_MONOMER or MetaCyc_GHC1_2187_MONOMER | -
R03966 | (3E)-2-oxohex-3-enedioate ⇌ (3E)-2-oxohex-3-enedioate | intracellular | 5.3.2.-, 5.3.2.6 | BCO26_2844 | -

Subsystem: Dioxin degradation